lane122s000600_bin.5.s (franciscozorrilla/soil_auxo): Inorganic Ion Transport and Metabolism
Organism: an organism or community that the file does not name
30 reactions and 12 genes.
The model file names no subsystems; reactions are grouped by the subsystem or pathway that their identifiers have in BiGG, VMH, KEGG or MetaCyc, so a group may be only a fragment of its pathway.

1. Calcium / sodium antiporter (1:1)
   Calcium [cytosol] + Sodium [periplasm] <=> Calcium [periplasm] + Sodium [cytosol]
   Genes: NODE_841_length_1627_cov_1_551613_2

2. Chloride transport out via proton antiport (2:1) (periplasm)
   2 Chloride [cytosol] + H+ [periplasm] => 2 Chloride [periplasm] + H+ [cytosol]
   Genes: NODE_151_length_2842_cov_1_292586_1

3. Cobalt (Co+2) transport out via proton antiport (periplasm)
   Co2+ [cytosol] + H+ [periplasm] => Co2+ [periplasm] + H+ [cytosol]
   Genes: NODE_566_length_1908_cov_1_351174_1

4. Copper transport in via permease (no H+)
   Copper [periplasm] => Copper [cytosol]

5. FMNH2-dependent monooxygenase, EC 1.14.14.5
   Reduced FMN + Isethionic acid + O2 => FMN C17H19N4O9P + Glycolaldehyde + H2O + H+ + Sulfite  (cytosol)

6. FMNH2-dependent monooxygenase (ethanesulfonate)
   Ethanesulfonate + Reduced FMN + O2 => Acetaldehyde + FMN C17H19N4O9P + H2O + H+ + Sulfite  (cytosol)

7. FMNH2-dependent monooxygenase (butanesulfonate), EC 1.14.14.5
   Butanesulfonate + Reduced FMN + O2 => Butanal + FMN C17H19N4O9P + H2O + H+ + Sulfite  (cytosol)

8. FMNH2-dependent monooxygenase (sulfoacetate)
   Reduced FMN + O2 + Sulfoacetate => FMN C17H19N4O9P + Glyoxylate + H2O + H+ + Sulfite  (cytosol)

9. Iron (II) transport via ABC system (periplasm)
   ATP [cytosol] + Fe2+ [periplasm] + H2O [cytosol] => ADP [cytosol] + Fe2+ [cytosol] + H+ [cytosol] + Phosphate [cytosol]
   Genes: NODE_335_length_2248_cov_1_940120_4

10. Hydrogen sulfide oxidation
   Hydrogen sulfide + 2 O2 => 2 H+ + Sulfate  (cytosol)
   Genes: none (spontaneous)

11. Molybdate transport via ABC system (periplasm), EC 3.6.3.29
   ATP [cytosol] + H2O [cytosol] + Molybdate [periplasm] => ADP [cytosol] + H+ [cytosol] + Molybdate [cytosol] + Phosphate [cytosol]
   Genes: NODE_1036_length_1311_cov_2_001621_1 or NODE_372_length_2182_cov_1_233729_3

12. Sodium proton antiporter (H:NA is 2) (periplasm)
   2 H+ [periplasm] + Sodium [cytosol] => 2 H+ [cytosol] + Sodium [periplasm]
   Genes: NODE_270_length_2418_cov_1_681760_2

13. Sodium transport out via proton antiport (cytoplasm to periplasm)
   H+ [periplasm] + Sodium [cytosol] => H+ [cytosol] + Sodium [periplasm]
   Genes: NODE_30_length_4269_cov_2_033158_2

14. Ammonia reversible transport (periplasm)
   Ammonium [periplasm] <=> Ammonium [cytosol]
   Genes: none (spontaneous)

15. Nickle (Ni+2) transport out via proton antiport (periplasm)
   H+ [periplasm] + Nickel [cytosol] => H+ [cytosol] + Nickel [periplasm]
   Genes: NODE_566_length_1908_cov_1_351174_1

16. O2 transport via diffusion (periplasm)
   O2 [periplasm] <=> O2 [cytosol]
   Genes: none (spontaneous)

17. Phosphate reversible transport via symport (periplasm)
   H+ [periplasm] + Phosphate [periplasm] => H+ [cytosol] + Phosphate [cytosol]
   Genes: NODE_698_length_1761_cov_1_323040_2

18. Salmochelin S4 Fe III transport via ABC system periplasm
   ATP [cytosol] + H2O [cytosol] + Salmochelin-S4-Fe-III [periplasm] => ADP [cytosol] + H+ [cytosol] + Phosphate [cytosol] + Salmochelin-S4-Fe-III [cytosol]

19. Salmochelin S4 Fe III reduction Fe III unloading
   Flavin adenine dinucleotide reduced + 2 Salmochelin-S4-Fe-III => Flavin adenine dinucleotide oxidized + 2 Fe2+ + 4 H+ + 2 Salmochelin-S4  (cytosol)

20. Salmochelin S4 transport secretion periplasm
   H+ [periplasm] + Salmochelin-S4 [periplasm] => H+ [cytosol] + Salmochelin-S4 [extracellular space]

21. Sulfate transport via ABC system (periplasm), EC 3.6.3.25
   ATP [cytosol] + H2O [cytosol] + Sulfate [periplasm] => ADP [cytosol] + H+ [cytosol] + Phosphate [cytosol] + Sulfate [cytosol]
   Genes: NODE_1036_length_1311_cov_2_001621_1 or NODE_372_length_2182_cov_1_233729_3

22. Thiosulfate transport via ABC system (periplasm), EC 3.6.3.25
   ATP [cytosol] + H2O [cytosol] + Thiosulfate [periplasm] => ADP [cytosol] + H+ [cytosol] + Phosphate [cytosol] + Thiosulfate [cytosol]
   Genes: NODE_1036_length_1311_cov_2_001621_1 or NODE_372_length_2182_cov_1_233729_3

23. Cadmium (Cd+2) transport out via proton antiport (periplasm)
   Cadmium [cytosol] + H+ [periplasm] => Cadmium [periplasm] + H+ [cytosol]
   Genes: NODE_566_length_1908_cov_1_351174_1

24. Cadmium (+2) transport in via permease (no H+)
   Cadmium [periplasm] => Cadmium [cytosol]

25. Potassium transport in via proton symport (periplasm)
   H+ [periplasm] + Potassium [periplasm] => H+ [cytosol] + Potassium [cytosol]
   Genes: NODE_464_length_2042_cov_1_140967_2 or NODE_49_length_3950_cov_1_521560_2

26. Potassium transport out via proton antiport (periplasm)
   H+ [periplasm] + Potassium [cytosol] => H+ [cytosol] + Potassium [periplasm]
   Genes: NODE_30_length_4269_cov_2_033158_2

27. Manganese (Mn+2) transport out via proton antiport (periplasm)
   H+ [periplasm] + Manganese [cytosol] => H+ [cytosol] + Manganese [periplasm]
   Genes: NODE_566_length_1908_cov_1_351174_1

28. Manganese transport in via permease (no H+)
   Manganese [periplasm] => Manganese [cytosol]

29. Zinc (Zn+2) transport out via proton antiport (periplasm)
   H+ [periplasm] + Zinc [cytosol] => H+ [cytosol] + Zinc [periplasm]
   Genes: NODE_566_length_1908_cov_1_351174_1

30. Zinc (Zn+2) transport via ABC system (periplasm), EC 3.6.3.5
   ATP [cytosol] + H2O [cytosol] + Zinc [periplasm] => ADP [cytosol] + H+ [cytosol] + Phosphate [cytosol] + Zinc [cytosol]
   Genes: NODE_241_length_2500_cov_1_501857_1